One subsystem of SRR9222513.asm1 (Gibbons-Lab/2021_microbiome_course_data), a genome-scale metabolic model of an organism or community that the file does not name: 10 reactions and 5 genes.
The model file names no subsystems; reactions are grouped by the subsystem or pathway that their identifiers have in BiGG, VMH, KEGG or MetaCyc, so a group may be only a fragment of its pathway.

reaction | equation | compartment | EC | gene rule | PMID
3-hydroxyacyl-CoA dehydratase (3-hydroxyisobutyryl-CoA) (mitochondria) | 2-Methylprop-2-enoyl-CoA + H2O => (S)-3-Hydroxyisobutyryl-CoA | cytosol | 4.2.1.17 | k141_125_90 or k141_246_26 | -
Methylcrotonoyl-CoA carboxylase | 3-Methylbut-2-enoyl-CoA + ATP + Bicarbonate => 3-Methylglutaconyl-CoA + ADP + H+ + Phosphate | cytosol | 6.4.1.4 | k141_49_72 | -
Methylglutaconyl-CoA hydratase | 3-Methylglutaconyl-CoA + H2O <=> Hydroxymethylglutaryl CoA | cytosol | 4.2.1.18 | k141_246_26 | -
2-oxoisovalerate dehydrogenase (acylating; 4-methyl-2-oxopentaoate) | 4-Methyl-2-oxopentanoate + Coenzyme A + Nicotinamide adenine dinucleotide <=> CO2 + Isovaleryl-CoA + Nicotinamide adenine dinucleotide - reduced | cytosol | 1.2.1.25 | k141_182_41 | -
2-oxoisovalerate dehydrogenase (acylating; 3-methyl-2-oxobutanoate) | 3-Methyl-2-oxobutanoate + Coenzyme A + Nicotinamide adenine dinucleotide => CO2 + Isobutyryl-CoA + Nicotinamide adenine dinucleotide - reduced | cytosol | 1.2.1.25 | k141_182_41 | -
2-oxoisovalerate dehydrogenase (acylating; 3-methyl-2-oxopentanoate) | (S)-3-Methyl-2-oxopentanoate + Coenzyme A + Nicotinamide adenine dinucleotide => 2-Methylbutanoyl-CoA + CO2 + Nicotinamide adenine dinucleotide - reduced | cytosol | 1.2.1.25 | k141_182_41 | -
2-oxoisovalerate dehydrogenase (acylating; 3-methyl-2-oxopentanoate) | 2-Methylbutanoyl-CoA + Flavin adenine dinucleotide oxidized => Trans-2-Methylbut-2-enoyl-CoA + Flavin adenine dinucleotide reduced | cytosol | 1.3.99.3 | - | -
2 Methylprop 2 enoyl CoA  2 Methylbut 2 enoyl CoA | Trans-2-Methylbut-2-enoyl-CoA + H2O => (S)-3-Hydroxy-2-methylbutyryl-CoA | cytosol | 4.2.1.17 | k141_125_90 or k141_246_26 | -
3 hydroxyacyl CoA dehydrogenase  2 Methylacetoacetyl CoA | (S)-3-Hydroxy-2-methylbutyryl-CoA + Nicotinamide adenine dinucleotide <=> 2-Methyl-3-acetoacetyl-CoA + H+ + Nicotinamide adenine dinucleotide - reduced | cytosol | 1.1.1.178, 1.1.1.35 | k141_182_84 | -
2-Methylacetyl-CoA thiolase | 2-Methyl-3-acetoacetyl-CoA + Coenzyme A => Acetyl-CoA + Propanoyl-CoA | cytosol | 2.3.1.16, 2.3.1.9 | - | -

Genes: k141_125_90, k141_246_26, k141_182_84, k141_49_72, k141_182_41

Subsystem: Valine, leucine and isoleucine degradation